Nostoc-punctiforme (paromita98/RECONSTRUCTION-OF-GENOME-SCALE-METABOLIC-MODEL), a genome-scale metabolic model of Nostoc punctiforme: subsystems with one or two reactions (part 4 of 5)

- Glucose-1-phosphate + TTP <-> PPi + dTDPglucose in the cytosol. dTTP:alpha-D-glucose-1-phosphate thymidylyltransferase (EC 2.7.7.24), no gene assigned.
- dTDPglucose -> H2O + dTDP-4-oxo-6-deoxy-D-glucose in the cytosol. dTDPglucose 4,6-hydro-lyase (EC 4.2.1.46), encoded by NC_010628_1_5319991_5321019.
Subsystem: dTDP-L-olivose biosynthesis

- Glucose-1-phosphate + TTP <-> PPi + dTDPglucose in the cytosol. dTTP:alpha-D-glucose-1-phosphate thymidylyltransferase (EC 2.7.7.24), no gene assigned.
- dTDPglucose -> H2O + dTDP-4-oxo-6-deoxy-D-glucose in the cytosol. dTDPglucose 4,6-hydro-lyase (EC 4.2.1.46), encoded by NC_010628_1_5319991_5321019.
Subsystem: dTDP-L-mycarose biosynthesis

- Glucose-1-phosphate + TTP <-> PPi + dTDPglucose in the cytosol. dTTP:alpha-D-glucose-1-phosphate thymidylyltransferase (EC 2.7.7.24), no gene assigned.
- dTDPglucose -> H2O + dTDP-4-oxo-6-deoxy-D-glucose in the cytosol. dTDPglucose 4,6-hydro-lyase (EC 4.2.1.46), encoded by NC_010628_1_5319991_5321019.
Subsystem: dTDP-L-megosamine biosynthesis

- Glucose-1-phosphate + TTP <-> PPi + dTDPglucose in the cytosol. dTTP:alpha-D-glucose-1-phosphate thymidylyltransferase (EC 2.7.7.24), no gene assigned.
- dTDPglucose -> H2O + dTDP-4-oxo-6-deoxy-D-glucose in the cytosol. dTDPglucose 4,6-hydro-lyase (EC 4.2.1.46), encoded by NC_010628_1_5319991_5321019.
Subsystem: dTDP-D-beta-fucofuranose biosynthesis

- Glucose-1-phosphate + TTP <-> PPi + dTDPglucose in the cytosol. dTTP:alpha-D-glucose-1-phosphate thymidylyltransferase (EC 2.7.7.24), no gene assigned.
- dTDPglucose -> H2O + dTDP-4-oxo-6-deoxy-D-glucose in the cytosol. dTDPglucose 4,6-hydro-lyase (EC 4.2.1.46), encoded by NC_010628_1_5319991_5321019.
Subsystem: dTDP-N-acetylthomosamine biosynthesis

- Glucose-1-phosphate + TTP <-> PPi + dTDPglucose in the cytosol. dTTP:alpha-D-glucose-1-phosphate thymidylyltransferase (EC 2.7.7.24), no gene assigned.
- dTDPglucose -> H2O + dTDP-4-oxo-6-deoxy-D-glucose in the cytosol. dTDPglucose 4,6-hydro-lyase (EC 4.2.1.46), encoded by NC_010628_1_5319991_5321019.
Subsystem: dTDP-N-acetylviosamine biosynthesis

- Glucose-1-phosphate + TTP <-> PPi + dTDPglucose in the cytosol. dTTP:alpha-D-glucose-1-phosphate thymidylyltransferase (EC 2.7.7.24), no gene assigned.
- dTDPglucose -> H2O + dTDP-4-oxo-6-deoxy-D-glucose in the cytosol. dTDPglucose 4,6-hydro-lyase (EC 4.2.1.46), encoded by NC_010628_1_5319991_5321019.
Subsystem: dTDP-6-deoxy-alpha-D-allose biosynthesis

- Glucose-1-phosphate + TTP <-> PPi + dTDPglucose in the cytosol. dTTP:alpha-D-glucose-1-phosphate thymidylyltransferase (EC 2.7.7.24), no gene assigned.
- dTDPglucose -> H2O + dTDP-4-oxo-6-deoxy-D-glucose in the cytosol. dTDPglucose 4,6-hydro-lyase (EC 4.2.1.46), encoded by NC_010628_1_5319991_5321019.
Subsystem: dTDP-beta-L-4-epi-vancosamine biosynthesis

- Glucose-1-phosphate + TTP <-> PPi + dTDPglucose in the cytosol. dTTP:alpha-D-glucose-1-phosphate thymidylyltransferase (EC 2.7.7.24), no gene assigned.
- dTDPglucose -> H2O + dTDP-4-oxo-6-deoxy-D-glucose in the cytosol. dTDPglucose 4,6-hydro-lyase (EC 4.2.1.46), encoded by NC_010628_1_5319991_5321019.
Subsystem: dTDP-beta-L-digitoxose biosynthesis

- Glucose-1-phosphate + TTP <-> PPi + dTDPglucose in the cytosol. dTTP:alpha-D-glucose-1-phosphate thymidylyltransferase (EC 2.7.7.24), no gene assigned.
- dTDPglucose -> H2O + dTDP-4-oxo-6-deoxy-D-glucose in the cytosol. dTDPglucose 4,6-hydro-lyase (EC 4.2.1.46), encoded by NC_010628_1_5319991_5321019.
Subsystem: dTDP-D-ravidosamine and dTDP-4-acetyl-D-ravidosamine biosynthesis

- Indoleglycerol phosphate <-> indol + Glyceraldehyde3-phosphate in the cytosol. (1S,2R)-1-C-(indol-3-yl)glycerol 3-phosphate D-glyceraldehyde-3-phosphate-lyase (EC 4.2.1.20), encoded by (NC_010628_1_1519876_1518692 or NC_010628_1_5238812_5237631) and NC_010628_1_8223456_8224190.
Subsystem: DIBOA-glucoside biosynthesis

- NAD + (S,S)-2,3-Butanediol <-> H+ + NADH + ACTN in the cytosol. (S,S)-Butane-2,3-diol:NAD+ oxidoreductase (EC 1.1.1.76), no gene assigned.
Subsystem: (S,S)-butanediol degradation

- NAD + (S,S)-2,3-Butanediol <-> H+ + NADH + ACTN in the cytosol. (S,S)-Butane-2,3-diol:NAD+ oxidoreductase (EC 1.1.1.76), no gene assigned.
Subsystem: (S,S)-butanediol biosynthesis

- NAD + Estradiol <-> H+ + NADH + Estrone in the cytosol. Estradiol-17beta:NAD+ 17-oxidoreductase (EC 1.1.1.62), no gene assigned.
- NADP + Estradiol <-> H+ + NADPH + Estrone in the cytosol. Estradiol-17beta:NADP+ 17-oxidoreductase (EC 1.1.1.62), no gene assigned.
Subsystem: testosterone and androsterone degradation to androstendione

- H+ + NADH + Propanal <-> NAD + Optal in the cytosol. Propane-1,3-diol:NAD+ 1-oxidoreductase (EC 1.1.1.1), encoded by NC_010628_1_7714506_7713340.
Subsystem: glycerol degradation III

- NADP + Shikimate <-> H+ + NADPH + 3-Dehydroshikimate in the cytosol. Shikimate:NADP+ 3-oxidoreductase (EC 1.1.1.25), no gene assigned.
- 5-Dehydroquinate -> H2O + 3-Dehydroshikimate in the cytosol. 3-Dehydroquinate hydro-lyase (EC 4.2.1.10), no gene assigned.
Subsystem: quinate degradation II

- H2O + L-Arabinono-1,4-lactone <-> H+ + L-Arabinonate in the cytosol. L-Arabinono-1,4-lactone lactonohydrolase (EC 3.1.1.15), no gene assigned.
- L-Arabinonate -> H2O + 2-Dehydro-3-deoxy-L-pentonate in the cytosol. L-Arabinonate hydro-lyase (EC 4.2.1.25), encoded by NC_010628_1_4774024_4772336.
Subsystem: L-arabinose degradation V

- H2O + NAD + alpha-Tolualdehyde <-> H+ + NADH + PACT in the cytosol. Phenylacetaldehyde:NAD+ oxidoreductase (EC 1.2.1.39), encoded by NC_010628_1_1438397_1439881 or NC_010628_1_6551287_6552795.
Subsystem: phenylethylamine degradation II

- H2O + NAD + alpha-Tolualdehyde <-> H+ + NADH + PACT in the cytosol. Phenylacetaldehyde:NAD+ oxidoreductase (EC 1.2.1.39), encoded by NC_010628_1_1438397_1439881 or NC_010628_1_6551287_6552795.
Subsystem: styrene degradation

- H2O + NAD + alpha-Tolualdehyde <-> H+ + NADH + PACT in the cytosol. Phenylacetaldehyde:NAD+ oxidoreductase (EC 1.2.1.39), encoded by NC_010628_1_1438397_1439881 or NC_010628_1_6551287_6552795.
Subsystem: phenylethanol degradation

- H2O + Betaine aldehyde + NAD -> 2 H+ + NADH + BET in the cytosol. p-cumic alcohol:NAD+ oxidoreductase (EC 1.2.1.8), encoded by NC_010628_1_1438448_1439881 or NC_010628_1_2493566_2492061 or NC_010628_1_5750444_5749089 or NC_010628_1_6292735_6291233 or NC_010628_1_6551287_6552795.
- H2O + Betaine aldehyde + NADP <-> 2 H+ + NADPH + BET in the cytosol. p-Cumic alcohol:NADP+ oxidoreductase (EC 1.2.1.8), encoded by NC_010628_1_1438448_1439881 or NC_010628_1_2493566_2492061 or NC_010628_1_5750444_5749089 or NC_010628_1_6292735_6291233 or NC_010628_1_6551287_6552795.
Subsystem: glycine betaine biosynthesis III (plants)

- H2O + Betaine aldehyde + NAD -> 2 H+ + NADH + BET in the cytosol. p-cumic alcohol:NAD+ oxidoreductase (EC 1.2.1.8), encoded by NC_010628_1_1438448_1439881 or NC_010628_1_2493566_2492061 or NC_010628_1_5750444_5749089 or NC_010628_1_6292735_6291233 or NC_010628_1_6551287_6552795.
- H2O + Betaine aldehyde + NADP <-> 2 H+ + NADPH + BET in the cytosol. p-Cumic alcohol:NADP+ oxidoreductase (EC 1.2.1.8), encoded by NC_010628_1_1438448_1439881 or NC_010628_1_2493566_2492061 or NC_010628_1_5750444_5749089 or NC_010628_1_6292735_6291233 or NC_010628_1_6551287_6552795.
Subsystem: glycine betaine biosynthesis II (Gram-positive bacteria)

- H2O + Betaine aldehyde + NAD -> 2 H+ + NADH + BET in the cytosol. p-cumic alcohol:NAD+ oxidoreductase (EC 1.2.1.8), encoded by NC_010628_1_1438448_1439881 or NC_010628_1_2493566_2492061 or NC_010628_1_5750444_5749089 or NC_010628_1_6292735_6291233 or NC_010628_1_6551287_6552795.
- H2O + Betaine aldehyde + NADP <-> 2 H+ + NADPH + BET in the cytosol. p-Cumic alcohol:NADP+ oxidoreductase (EC 1.2.1.8), encoded by NC_010628_1_1438448_1439881 or NC_010628_1_2493566_2492061 or NC_010628_1_5750444_5749089 or NC_010628_1_6292735_6291233 or NC_010628_1_6551287_6552795.
Subsystem: beta-alanine biosynthesis IV

- H2O + Betaine aldehyde + NAD -> 2 H+ + NADH + BET in the cytosol. p-cumic alcohol:NAD+ oxidoreductase (EC 1.2.1.8), encoded by NC_010628_1_1438448_1439881 or NC_010628_1_2493566_2492061 or NC_010628_1_5750444_5749089 or NC_010628_1_6292735_6291233 or NC_010628_1_6551287_6552795.
- H2O + Betaine aldehyde + NADP <-> 2 H+ + NADPH + BET in the cytosol. p-Cumic alcohol:NADP+ oxidoreductase (EC 1.2.1.8), encoded by NC_010628_1_1438448_1439881 or NC_010628_1_2493566_2492061 or NC_010628_1_5750444_5749089 or NC_010628_1_6292735_6291233 or NC_010628_1_6551287_6552795.
Subsystem: dimethylsulfoniopropanoate biosynthesis I (Wollastonia)

- H2O + Betaine aldehyde + NAD -> 2 H+ + NADH + BET in the cytosol. p-cumic alcohol:NAD+ oxidoreductase (EC 1.2.1.8), encoded by NC_010628_1_1438448_1439881 or NC_010628_1_2493566_2492061 or NC_010628_1_5750444_5749089 or NC_010628_1_6292735_6291233 or NC_010628_1_6551287_6552795.
- H2O + Betaine aldehyde + NADP <-> 2 H+ + NADPH + BET in the cytosol. p-Cumic alcohol:NADP+ oxidoreductase (EC 1.2.1.8), encoded by NC_010628_1_1438448_1439881 or NC_010628_1_2493566_2492061 or NC_010628_1_5750444_5749089 or NC_010628_1_6292735_6291233 or NC_010628_1_6551287_6552795.
Subsystem: dimethylsulfoniopropanoate biosynthesis II (Spartina)

- H+ + O2 + NADH + 3-Hydroxybenzoate -> H2O + NAD + Gentisate in the cytosol. 3-hydroxybenzoate,NADH:oxygen oxidoreductase (6-hydroxylating) (EC 1.14.13.24), no gene assigned.
Subsystem: 3-chlorobenzoate degradation III (via gentisate)

- (S)-4-Hydroxymandelonitrile <-> p-Hydroxybenzaldehyde + HCN in the cytosol. 4-Hydroxymandelonitrile hydroxybenzaldehyde-lyase (EC 4.1.2.11), encoded by NC_010628_1_690721_690335.
- Cyanohydrin <-> HCN + Ketone in the cytosol. Cyanohydrin ketone-lyase (EC 4.1.2.11), encoded by NC_010628_1_690721_690335.
Subsystem: dhurrin degradation

- H+ + NADPH + Hg2+ -> NADP + Hg in the cytosol. Hg:NADP+ oxidoreductase (EC 1.16.1.1), encoded by NC_010628_1_1066191_1064818 or NC_010628_1_1091725_1093065 or NC_010628_1_2422801_2421488 or NC_010628_1_4363077_4361758 or NC_010632_1_178110_176830.
Subsystem: phenylmercury acetate degradation

- NADP + Tropine <-> H+ + NADPH + Tropinone in the cytosol. pseudotropine:NADP+ 3-oxidoreductase (EC 1.1.1.236), encoded by NC_010628_1_565418_564666.
- H+ + NADPH + Tropinone <-> NADP + Pseudotropine in the cytosol. pseudotropine:NADP+ 3-oxidoreductase (EC 1.1.1.236), encoded by NC_010628_1_565418_564666.
Subsystem: calystegine biosynthesis

- H+ + FAD + Sorbitol -> FADH2 + L-Sorbose in the cytosol. D-Sorbitol:(acceptor) 1-oxidoreductase (EC 1.1.99.21), no gene assigned.
Subsystem: L-ascorbate biosynthesis III

- H+ + FAD + Sorbitol -> FADH2 + L-Sorbose in the cytosol. D-Sorbitol:(acceptor) 1-oxidoreductase (EC 1.1.99.21), no gene assigned.
Subsystem: 2-keto-L-gulonate biosynthesis

- H2O + L-Gulonolactone <-> H+ + Gulonate in the cytosol. L-Gulono-1,4-lactone lactonohydrolase (EC 3.1.1.17, 3.1.1.18), encoded by NC_010628_1_7490903_7490055.
Subsystem: D-galactose degradation II

- H2O + NAD + Salicylaldehyde <-> 2 H+ + NADH + SALC in the cytosol. salicylaldehyde:NAD+ oxidoreductase (EC 1.2.1.65), encoded by NC_010628_1_1438439_1439884.
Subsystem: naphthalene degradation (aerobic)

- H2O + NAD + Salicylaldehyde <-> 2 H+ + NADH + SALC in the cytosol. salicylaldehyde:NAD+ oxidoreductase (EC 1.2.1.65), encoded by NC_010628_1_1438439_1439884.
Subsystem: carbaryl degradation

- NAD + BDOH <-> H+ + NADH + ACTN in the cytosol. (R,R)-Butane-2,3-diol:NAD+ oxidoreductase (EC 1.1.1.4, 1.1.1.74), no gene assigned.
Subsystem: (R,R)-butanediol degradation

- NAD + BDOH <-> H+ + NADH + ACTN in the cytosol. (R,R)-Butane-2,3-diol:NAD+ oxidoreductase (EC 1.1.1.4, 1.1.1.74), no gene assigned.
Subsystem: (R,R)-butanediol biosynthesis

- NADP + Sphinganine <-> H+ + NADPH + 3-Dehydrosphinganine in the cytosol. Sphinganine:NADP+ 3-oxidoreductase (EC 1.1.1.102), encoded by NC_010628_1_2418073_2418843.
Subsystem: ceramide de novo biosynthesis

- NADP + Sphinganine <-> H+ + NADPH + 3-Dehydrosphinganine in the cytosol. Sphinganine:NADP+ 3-oxidoreductase (EC 1.1.1.102), encoded by NC_010628_1_2418073_2418843.
Subsystem: sphingolipid biosynthesis (plants)

- NADP + Sphinganine <-> H+ + NADPH + 3-Dehydrosphinganine in the cytosol. Sphinganine:NADP+ 3-oxidoreductase (EC 1.1.1.102), encoded by NC_010628_1_2418073_2418843.
Subsystem: sphingolipid biosynthesis (yeast)

- ATP + CoA + 2-Furoate -> PPi + AMP + 2-Furoyl-CoA in the cytosol. 2-Furoate:CoA ligase (AMP-forming) (EC 6.2.1.31), no gene assigned.
Subsystem: 5-hydroxymethylfurfural degradation

- ATP + CoA + 2-Furoate -> PPi + AMP + 2-Furoyl-CoA in the cytosol. 2-Furoate:CoA ligase (AMP-forming) (EC 6.2.1.31), no gene assigned.
Subsystem: furfural degradation

- H+ + NADH + 11-cis-Retinal <-> NAD + 11-cis-Retinol in the cytosol. 11-cis-Retinol:NAD+ oxidoreductase (EC 1.1.1.315), encoded by NC_010628_1_187360_188196.
- NAD + 9-cis-Retinol <-> H+ + NADH + 9-cis-Retinal in the cytosol. 9-cis-retinol:NAD+ oxidoreductase (EC 1.1.1.315), encoded by NC_010628_1_187360_188196.
Subsystem: the visual cycle I (vertebrates)

- 5-Dehydroquinate -> H2O + 3-Dehydroshikimate in the cytosol. 3-Dehydroquinate hydro-lyase (EC 4.2.1.10), no gene assigned.
Subsystem: gallate biosynthesis

- 5-Dehydroquinate -> H2O + 3-Dehydroshikimate in the cytosol. 3-Dehydroquinate hydro-lyase (EC 4.2.1.10), no gene assigned.
Subsystem: quinate degradation I

- CO2 + ATP + 7-8-Diaminononanoate -> Phosphate + 3 H+ + ADP + Dethiobiotin in the cytosol. 7,8-Diaminononanoate:carbon-dioxide cyclo-ligase (EC 6.3.3.3), encoded by NC_010628_1_2937330_2936716.
- 2 S-Adenosyl-L-methionine + S + Dethiobiotin + 2 Reducedferredoxin -> 2 L-Methionine + 2 Oxidizedferredoxin + 2 5'-Deoxyadenosine + BIOT in the cytosol. Dethiobiotin:sulfur sulfurtransferase (EC 2.8.1.6), encoded by NC_010628_1_7086226_7085252.
Subsystem: biotin biosynthesis from 8-amino-7-oxononanoate II

- CO2 + ATP + 7-8-Diaminononanoate -> Phosphate + 3 H+ + ADP + Dethiobiotin in the cytosol. 7,8-Diaminononanoate:carbon-dioxide cyclo-ligase (EC 6.3.3.3), encoded by NC_010628_1_2937330_2936716.
- 2 S-Adenosyl-L-methionine + S + Dethiobiotin + 2 Reducedferredoxin -> 2 L-Methionine + 2 Oxidizedferredoxin + 2 5'-Deoxyadenosine + BIOT in the cytosol. Dethiobiotin:sulfur sulfurtransferase (EC 2.8.1.6), encoded by NC_010628_1_7086226_7085252.
Subsystem: biotin biosynthesis from 8-amino-7-oxononanoate III

- 2 H2O + ATP + N-Methylhydantoin -> Phosphate + 2 H+ + ADP + N-Carbamoylsarcosine in the cytosol. N-Methylimidazolidine-2,4-dione amidohydrolase (ATP-hydrolysing) (EC 3.5.2.14), encoded by NC_010628_1_8064722_8062650.
Subsystem: creatinine degradation II

- 4 H+ + UroporphyrinogenIII -> 4 CO2 + CoproporphyrinogenIII in the cytosol. Uroporphyrinogen-III carboxy-lyase (EC 4.1.1.37), encoded by NC_010628_1_3167467_3166457.
- 4 H+ + UroporphyrinogenI -> 4 CO2 + CoproporphyrinogenI in the cytosol. Uroporphyrinogen I carboxy-lyase (EC 4.1.1.37), encoded by NC_010628_1_3167467_3166457.
Subsystem: heme b biosynthesis IV (Gram-positive bacteria)

- Squalene 2,3-oxide -> Lanosterol in the cytosol. (S)-2,3-Epoxysqualene mutase (cyclizing, lanosterol-forming) (EC 5.4.99.7), no gene assigned.
Subsystem: lanosterol biosynthesis

- Squalene 2,3-oxide <-> Cycloartenol in the cytosol. (S)-2,3-Epoxysqualene mutase (cyclizing, cycloartenol-forming) (EC 5.4.99.8), no gene assigned.
Subsystem: mangrove triterpenoid biosynthesis

- Squalene 2,3-oxide <-> Cycloartenol in the cytosol. (S)-2,3-Epoxysqualene mutase (cyclizing, cycloartenol-forming) (EC 5.4.99.8), no gene assigned.
Subsystem: PWY-8028

- H+ + L-Alanine + Pimeloyl-CoA -> CO2 + CoA + 8-Amino-7-oxononanoate in the cytosol. 6-Carboxyhexanoyl-CoA:L-alanine C-carboxyhexanoyltransferase (decarboxylating) (EC 2.3.1.47), encoded by NC_010628_1_4489478_4488339.
Subsystem: 8-amino-7-oxononanoate biosynthesis III

- H+ + L-Alanine + Pimeloyl-CoA -> CO2 + CoA + 8-Amino-7-oxononanoate in the cytosol. 6-Carboxyhexanoyl-CoA:L-alanine C-carboxyhexanoyltransferase (decarboxylating) (EC 2.3.1.47), encoded by NC_010628_1_4489478_4488339.
Subsystem: 8-amino-7-oxononanoate biosynthesis II

- ATP + D-Tagatose 6-phosphate -> H+ + ADP + D-Tagatose 1,6-biphosphate in the cytosol. ATP:D-tagatose-6-phosphate 1-phosphotransferase (EC 2.7.1.11), encoded by NC_010628_1_584305_583232.
Subsystem: fructose degradation

- L-Glutamate5-semialdehyde -> H2O + H+ + 1-Pyrroline-5-carboxylate in the cytosol. L-glutamate 5-semialdehyde dehydratase (spontaneous), no gene assigned.
Subsystem: indolmycin biosynthesis

- H2O + Phytate -> Phosphate + H+ + Inositol 1,2,4,5,6-pentakisphosphate in the cytosol. myo-Inositol-hexakisphosphate 3-phosphohydrolase (EC 3.1.3.8), encoded by NC_010628_1_8179784_8178765.
- H2O + Phytate -> Phosphate + H+ + Inositol 1,2,3,5,6-pentakisphosphate in the cytosol. myo-inositol-hexakisphosphate 4-phosphohydrolase (EC 3.1.3.62, 3.1.3.26), encoded by NC_010628_1_1496413_1494581.
Subsystem: phytate degradation II

- H2O + Phytate -> Phosphate + H+ + Inositol 1,2,4,5,6-pentakisphosphate in the cytosol. myo-Inositol-hexakisphosphate 3-phosphohydrolase (EC 3.1.3.8), encoded by NC_010628_1_8179784_8178765.
- H2O + Phytate -> Phosphate + H+ + Inositol 1,2,3,5,6-pentakisphosphate in the cytosol. myo-inositol-hexakisphosphate 4-phosphohydrolase (EC 3.1.3.62, 3.1.3.26), encoded by NC_010628_1_1496413_1494581.
Subsystem: D-myo-inositol (1,3,4)-trisphosphate biosynthesis

- ATP + Toxopyrimidine -> H+ + ADP + 4-Amino-5-phosphomethyl-2-methylpyrimidine in the cytosol. ATP:4-amino-5-hydroxymethyl-2-methylpyrimidine 5-phosphotransferase (EC 2.7.1.49), no gene assigned.
- H+ + ATP + 4-Amino-5-phosphomethyl-2-methylpyrimidine <-> ADP + 4-Amino-2-methyl-5-diphosphomethylpyrimidine in the cytosol. ATP:4-amino-2-methyl-5-phosphomethylpyrimidine phosphotransferase (EC 2.7.4.7), no gene assigned.
Subsystem: hydroxymethylpyrimidine salvage

- ATP + 6-hydroxymethyl dihydropterin -> H+ + AMP + 2-Amino-4-hydroxy-6-hydroxymethyl-7-8-dihydropteridinediphosphate in the cytosol. ATP:2-amino-4-hydroxy-6-hydroxymethyl-7,8-dihydropteridine 6'-pyrophosphotransferase (EC 2.7.6.3), no gene assigned.
- ATP + 2-amino-6-[1-hydroxyethyl]-7-methyl-7,8-dihydropterin -> 2 H+ + AMP + [1-(2-amino-7-methyl-4-oxo-7,8-dihydro-3H-pteridin-6-yl)]ethyl diphosphate in the cytosol. 2-amino-4-hydroxy-6-hydroxymethyldihydropteridine diphosphokinase (EC 2.7.6.3), no gene assigned.
Subsystem: 6-hydroxymethyl-dihydropterin diphosphate biosynthesis V (Pyrococcus)

- S-Adenosyl-L-methionine + Luteolin <-> H+ + S-Adenosyl-homocysteine + Chrysoeriol in the cytosol. S-Adenosyl-L-methionine:5,7,3',4'-tetrahydroxyflavone 3'-O-methyltransferase (EC 2.1.1.42), no gene assigned.
Subsystem: quercetin sulfate biosynthesis

- S-Adenosyl-L-methionine + Luteolin <-> H+ + S-Adenosyl-homocysteine + Chrysoeriol in the cytosol. S-Adenosyl-L-methionine:5,7,3',4'-tetrahydroxyflavone 3'-O-methyltransferase (EC 2.1.1.42), no gene assigned.
Subsystem: chrysoeriol biosynthesis

- H+ + Octadecanal -> CO + Heptadecane in the cytosol. Octadecanal alkane-lyase (EC 4.1.99.5), encoded by NC_010628_1_2098108_2097413.
Subsystem: cuticular wax biosynthesis

- H2O + NAD + 2-Aminomuconate semialdehyde <-> 3 H+ + NADH + o-Aminomuconate in the cytosol. 2-Aminomuconate semialdehyde:NAD+ 6-oxidoreductase (EC 1.2.1.32), encoded by NC_010628_1_1438448_1439881 or NC_010628_1_6551287_6552795.
- H2O + NAD + 2-Hydroxy-5-methyl-cis,cis-muconic semialdehyde <-> 2 H+ + NADH + 2-Hydroxy-5-methyl-cis,cis-muconate in the cytosol. 2-hydroxy-5-methyl-cis,cis-muconic semialdehyde:NAD+ 6-oxidoreductase (EC 1.2.1.32), encoded by NC_010628_1_1438448_1439881 or NC_010628_1_6551287_6552795.
Subsystem: 4-nitrotoluene degradation II

- H2O + NAD + 2-Aminomuconate semialdehyde <-> 3 H+ + NADH + o-Aminomuconate in the cytosol. 2-Aminomuconate semialdehyde:NAD+ 6-oxidoreductase (EC 1.2.1.32), encoded by NC_010628_1_1438448_1439881 or NC_010628_1_6551287_6552795.
- H2O + NAD + 2-Hydroxy-5-methyl-cis,cis-muconic semialdehyde <-> 2 H+ + NADH + 2-Hydroxy-5-methyl-cis,cis-muconate in the cytosol. 2-hydroxy-5-methyl-cis,cis-muconic semialdehyde:NAD+ 6-oxidoreductase (EC 1.2.1.32), encoded by NC_010628_1_1438448_1439881 or NC_010628_1_6551287_6552795.
Subsystem: 4-chloronitrobenzene degradation

- H2O + NAD + 2-Aminomuconate semialdehyde <-> 3 H+ + NADH + o-Aminomuconate in the cytosol. 2-Aminomuconate semialdehyde:NAD+ 6-oxidoreductase (EC 1.2.1.32), encoded by NC_010628_1_1438448_1439881 or NC_010628_1_6551287_6552795.
- H2O + NAD + 2-Hydroxy-5-methyl-cis,cis-muconic semialdehyde <-> 2 H+ + NADH + 2-Hydroxy-5-methyl-cis,cis-muconate in the cytosol. 2-hydroxy-5-methyl-cis,cis-muconic semialdehyde:NAD+ 6-oxidoreductase (EC 1.2.1.32), encoded by NC_010628_1_1438448_1439881 or NC_010628_1_6551287_6552795.
Subsystem: 2-amino-3-carboxymuconate semialdehyde degradation to glutaryl-CoA

- H2O + NAD + 2-Aminomuconate semialdehyde <-> 3 H+ + NADH + o-Aminomuconate in the cytosol. 2-Aminomuconate semialdehyde:NAD+ 6-oxidoreductase (EC 1.2.1.32), encoded by NC_010628_1_1438448_1439881 or NC_010628_1_6551287_6552795.
- H2O + NAD + 2-Hydroxy-5-methyl-cis,cis-muconic semialdehyde <-> 2 H+ + NADH + 2-Hydroxy-5-methyl-cis,cis-muconate in the cytosol. 2-hydroxy-5-methyl-cis,cis-muconic semialdehyde:NAD+ 6-oxidoreductase (EC 1.2.1.32), encoded by NC_010628_1_1438448_1439881 or NC_010628_1_6551287_6552795.
Subsystem: 2-amino-3-carboxymuconate semialdehyde degradation to 2-hydroxypentadienoate

- H2O + NAD + 2-Aminomuconate semialdehyde <-> 3 H+ + NADH + o-Aminomuconate in the cytosol. 2-Aminomuconate semialdehyde:NAD+ 6-oxidoreductase (EC 1.2.1.32), encoded by NC_010628_1_1438448_1439881 or NC_010628_1_6551287_6552795.
- H2O + NAD + 2-Hydroxy-5-methyl-cis,cis-muconic semialdehyde <-> 2 H+ + NADH + 2-Hydroxy-5-methyl-cis,cis-muconate in the cytosol. 2-hydroxy-5-methyl-cis,cis-muconic semialdehyde:NAD+ 6-oxidoreductase (EC 1.2.1.32), encoded by NC_010628_1_1438448_1439881 or NC_010628_1_6551287_6552795.
Subsystem: 2-aminophenol degradation

- NAD + Perillyl alcohol <-> H+ + NADH + Perillaldehyde in the cytosol. Perillyl-alcohol:NAD+ oxidoreductase (EC 1.1.1.144), no gene assigned.
Subsystem: limonene degradation III (to perillate)

- O-Acetyl-L-serine + 3,4-Dihydroxypyridine <-> 2 H+ + Acetate + 3-(3,4-Dihydroxypyridin-1-yl)-L-alanine in the cytosol. O3-Acetyl-L-serine acetate-lyase (adding 3,4-dihydroxypyridin-1-yl) (EC 2.5.1.52), no gene assigned.
Subsystem: mimosine biosynthesis

- Pyruvate + Ciliatine <-> L-Alanine + Phosphonoacetaldehyde in the cytosol. (2-Aminoethyl)phosphonate:pyruvate aminotransferase (EC 2.6.1.37), no gene assigned.
Subsystem: 2-aminoethylphosphonate degradation II

- Pyruvate + Ciliatine <-> L-Alanine + Phosphonoacetaldehyde in the cytosol. (2-Aminoethyl)phosphonate:pyruvate aminotransferase (EC 2.6.1.37), no gene assigned.
Subsystem: 2-aminoethylphosphonate biosynthesis

- 2-Oxoglutarate + phosphoserine <-> L-Glutamate + 3-Phosphonooxypyruvate in the cytosol. 3-Phosphoserine:2-oxoglutarate aminotransferase (EC 2.6.1.52), no gene assigned.
- 2-Oxoglutarate + 4-(Phosphonooxy)-threonine <-> L-Glutamate + 2-Oxo-3-hydroxy-4-phosphobutanoate in the cytosol. O-Phospho-4-hydroxy-L-threonine:2-oxoglutarate aminotransferase (EC 2.6.1.52), no gene assigned.
Subsystem: L-serine biosynthesis I

- 2-Oxoglutarate + N2-Succinyl-L-ornithine <-> L-Glutamate + N-Succinyl-L-glutamate 5-semialdehyde in the cytosol. N2-succinyl-L-ornithine:2-oxoglutarate 5-aminotransferase (EC 2.6.1.81), encoded by NC_010628_1_2377474_2378652 or NC_010628_1_6144831_6143620.
- H2O + NAD + N-Succinyl-L-glutamate 5-semialdehyde <-> 2 H+ + NADH + N-Succinyl-L-glutamate in the cytosol. N-succinyl-L-glutamate 5-semialdehyde:NAD+ oxidoreductase (EC 1.2.1.71), encoded by NC_010628_1_1438427_1439863.
Subsystem: L-arginine degradation II (AST pathway)

- H2O + H+ + Phosphoenolpyruvate + N-Acetylmannosamine 6-phosphate -> Phosphate + N-Acetylneuraminate 9-phosphate in the cytosol. phosphoenolpyruvate:N-acetyl-D-mannosamine-6-phosphate C-(1-carboxyvinyl)transferase (phosphate-hydrolysing, 2-carboxy-2-oxoethyl-forming) (EC 2.5.1.56, 4.1.3.19), encoded by NC_010628_1_815572_814520.
Subsystem: CMP-N-acetylneuraminate biosynthesis I (eukaryotes)

- H+ + S-Adenosyl-homocysteine + Hercynine -> S-Adenosyl-L-methionine + Nalpha,Nalpha-Dimethyl-L-histidine in the cytosol. S-Adenosyl-L-methionine:Nalpha,Nalpha-dimethyl-L-histidine Nalpha-methyltransferase (EC 2.1.1.44), encoded by NC_010628_1_2741430_2742338 or NC_010628_1_4565961_4565056.
- 3 S-Adenosyl-L-methionine + L-Histidine <-> 3 H+ + 3 S-Adenosyl-homocysteine + Hercynine in the cytosol. S-adenosyl-L-methionine:L-histidine Nalpha-methyltransferase (EC 2.1.1.44), encoded by NC_010628_1_2741430_2742338 or NC_010628_1_4565961_4565056.
Subsystem: ergothioneine biosynthesis II (fungi)

- 2-Oxoglutarate + UDP-2-acetamido-4-amino-2,4,6-trideoxyglucose <-> L-Glutamate + UDP-2-acetamido-4-dehydro-2,6-dideoxyglucose in the cytosol. UDP-2-acetamido-4-amino-2,4,6-trideoxyglucose:2-oxoglutarate aminotransferase (EC 2.6.1.34, 2.6.1.91), encoded by NC_010628_1_3043712_3044812.
Subsystem: UDP-N,N'-diacetylbacillosamine biosynthesis

- 2-Oxoglutarate + UDP-2-acetamido-4-amino-2,4,6-trideoxyglucose <-> L-Glutamate + UDP-2-acetamido-4-dehydro-2,6-dideoxyglucose in the cytosol. UDP-2-acetamido-4-amino-2,4,6-trideoxyglucose:2-oxoglutarate aminotransferase (EC 2.6.1.34, 2.6.1.91), encoded by NC_010628_1_3043712_3044812.
Subsystem: CMP-diacetamido-8-epilegionaminic acid biosynthesis

- H2O + 3 ATP + L-Cysteine + L-Valine + L-2-Aminoadipate -> 3 PPi + 6 H+ + 3 AMP + ACV in the cytosol. L-2-aminohexanedioate:L-cysteine:L-valine ligase (AMP-forming, valine-inverting) (EC 6.3.2.26), encoded by NC_010628_1_2668423_2677596 or NC_010628_1_3749783_3740289 or NC_010630_1_92374_82067.
- O2 + ACV -> 2 H2O + Isopenicillin N in the cytosol. rxn03327 (EC 1.21.3.1), no gene assigned.
Subsystem: isopenicillin N biosynthesis

- 2 H+ + NADH + 4-Hydroxy-L-glutamate <-> H2O + NAD + L-4-Hydroxyglutamatesemialdehyde in the cytosol. L-erythro-4-Hydroxyglutamate:NAD+ oxidoreductase (EC 1.2.1.88, 1.5.1.12), encoded by NC_010628_1_1438451_1439875 or NC_010628_1_6551287_6552795.
- L-Proline + Ubiquinone-8 -> H+ + 1-Pyrroline-5-carboxylate + Ubiquinol-8 in the cytosol. proline oxidase (EC 1.5.1.2), no gene assigned.
Subsystem: proline to cytochrome bo oxidase electron transfer

- 2 H+ + NADH + 4-Hydroxy-L-glutamate <-> H2O + NAD + L-4-Hydroxyglutamatesemialdehyde in the cytosol. L-erythro-4-Hydroxyglutamate:NAD+ oxidoreductase (EC 1.2.1.88, 1.5.1.12), encoded by NC_010628_1_1438451_1439875 or NC_010628_1_6551287_6552795.
- L-Proline + Ubiquinone-8 -> H+ + 1-Pyrroline-5-carboxylate + Ubiquinol-8 in the cytosol. proline oxidase (EC 1.5.1.2), no gene assigned.
Subsystem: (5R)-carbapenem carboxylate biosynthesis

- H2O + NADP + 6-Oxohexanoate <-> 2 H+ + NADPH + Adipate in the cytosol. 6-Oxohexanoate:NADP oxidoreductase (EC 1.2.1.63), encoded by NC_010628_1_1438451_1439875.
Subsystem: nylon-6 oligomer degradation

- GTP + Adenosyl cobinamide phosphate <-> PPi + Adenosylcobinamide-GDP in the cytosol. Adenosyl cobinamide phosphate guanyltransferase (EC 2.7.7.62), no gene assigned.
Subsystem: adenosylcobinamide-GDP salvage from assorted adenosylcobamides

- NAD + 4-Sulfobenzyl alcohol <-> H+ + NADH + 4-Sulfobenzaldehyde in the cytosol. 4-(hydroxymethyl)benzenesulfonate:NAD+ oxidoreductase (EC 1.1.1.257), encoded by NC_010628_1_1438451_1439875.
Subsystem: 4-toluenesulfonate degradation I

- H2O + Chloroacetic acid <-> H+ + Glycolate + Cl- in the cytosol. Chloroacetic acid halidohydrolase (EC 3.8.1.3), no gene assigned.
Subsystem: 2-chloroacrylate degradation I

- O2 + 2-Oxoglutarate + Taurine -> CO2 + Succinate + Sulfite + Aminoacetaldehyde in the cytosol. Taurine, 2-oxoglutarate:O2 oxidoreductase (sulfite-forming) (EC 1.14.11.17), no gene assigned.
Subsystem: taurine degradation IV

- L-Arginine + Glyceraldehyde3-phosphate -> Phosphate + H+ + L-N2-(2-Carboxyethyl)arginine in the cytosol. rxn03762 (EC 2.5.1.66), encoded by NC_010628_1_5748961_5747357.
Subsystem: clavulanate biosynthesis

- ADC -> H+ + Pyruvate + ABEE in the cytosol. 4-amino-4-deoxychorismate pyruvate-lyase (EC 4.1.3.38), encoded by NC_010628_1_6045303_6046007.
Subsystem: 4-aminobenzoate biosynthesis II

- NAD + Sorbitol 6-phosphate <-> H+ + NADH + D-fructose-6-phosphate in the cytosol. D-sorbitol-6-phosphate:NAD 2-oxidoreductase (EC 1.1.1.140), no gene assigned.
- NAD + D-mannitol-1-phosphate <-> H+ + NADH + 6-O-phosphonato-beta-D-fructofuranose in the cytosol. D-Mannitol-1-phosphate:NAD+ 5-oxidoreductase (EC 1.1.1.140), no gene assigned.
Subsystem: L-sorbose degradation

- NAD + Sorbitol 6-phosphate <-> H+ + NADH + D-fructose-6-phosphate in the cytosol. D-sorbitol-6-phosphate:NAD 2-oxidoreductase (EC 1.1.1.140), no gene assigned.
- NAD + D-mannitol-1-phosphate <-> H+ + NADH + 6-O-phosphonato-beta-D-fructofuranose in the cytosol. D-Mannitol-1-phosphate:NAD+ 5-oxidoreductase (EC 1.1.1.140), no gene assigned.
Subsystem: D-sorbitol degradation II

- H2O + Chlorophyll a <-> 2 H+ + Chlorophyllide + Phytol in the cytosol. chlorophyll chlorophyllidohydrolase (EC 3.1.1.14), encoded by NC_010628_1_1606361_1607185.
- H2O + Chlorophyll b <-> Phytol + Chlorophyllide b in the cytosol. chlorophyll chlorophyllidohydrolase (EC 3.1.1.14), encoded by NC_010628_1_1606361_1607185.
Subsystem: chlorophyll a degradation III

- O2 + NADH + (CH3)3N -> H2O + NAD + (CH3)3NO in the cytosol. N,N,N-trimethylamine,NADPH:oxygen oxidoreductase (N-oxide-forming) (EC 1.14.13.8, 1.13.12.11), encoded by NC_010628_1_2520117_2518579.
Subsystem: trimethylamine degradation

- O2 + NADH + (CH3)3N -> H2O + NAD + (CH3)3NO in the cytosol. N,N,N-trimethylamine,NADPH:oxygen oxidoreductase (N-oxide-forming) (EC 1.14.13.8, 1.13.12.11), encoded by NC_010628_1_2520117_2518579.
Subsystem: PWY-8292

- Pyruvate + Taurine <-> L-Alanine + Sulfoacetaldehyde in the cytosol. taurine:pyruvate aminotransferase (EC 2.6.1.77), no gene assigned.
Subsystem: taurine degradation I

- H2O + NAD + Vanillin -> 2 H+ + NADH + Vanillate in the cytosol. vanillin:NAD oxidoreductase (EC 1.2.1.67), no gene assigned.
- H2O + NAD + Protocatechualdehyde <-> H+ + NADH + Protocatechuate in the cytosol. Vanillin: NAD oxidoreductase (34dhbald) (EC 1.2.1.67), no gene assigned.
Subsystem: vanillin and vanillate degradation I

- H2O + NAD + Vanillin -> 2 H+ + NADH + Vanillate in the cytosol. vanillin:NAD oxidoreductase (EC 1.2.1.67), no gene assigned.
- H2O + NAD + Protocatechualdehyde <-> H+ + NADH + Protocatechuate in the cytosol. Vanillin: NAD oxidoreductase (34dhbald) (EC 1.2.1.67), no gene assigned.
Subsystem: vanillin and vanillate degradation II

- UDP-glucose + Sulfite -> H2O + UDP-6-sulfoquinovose in the cytosol. UDP-6-sulfo-6-deoxyglucose sulfohydrolase (EC 3.13.1.1), encoded by NC_010628_1_3617414_3618562.
Subsystem: sulfoquinovosyl diacylglycerol biosynthesis

- H2O + (2R)-Phosphosulfolactate -> Phosphate + (2R)-3-Sulfolactate in the cytosol. (R)-2-phospho-3-sulfolactate phosphohydrolase (EC 3.1.3.71), encoded by NC_010628_1_5647686_5646952.
Subsystem: coenzyme M biosynthesis I

- H+ + NADPH + Divinyl chlorophyllide a -> NADP + Chlorophyllide in the cytosol. chlorophyllide-a:NADP+ oxidoreductase (EC 1.3.1.75), encoded by NC_010628_1_1003609_1004481.
- H+ + NADPH + Divinylprotochlorophyllide -> NADP + Protochlorophyllide in the cytosol. chlorophyllide-a:NADP+ oxidoreductase (EC 1.3.1.75), encoded by NC_010628_1_1003609_1004481.
Subsystem: bacteriochlorophyll a biosynthesis

- H+ + NADPH + Divinyl chlorophyllide a -> NADP + Chlorophyllide in the cytosol. chlorophyllide-a:NADP+ oxidoreductase (EC 1.3.1.75), encoded by NC_010628_1_1003609_1004481.
- H+ + NADPH + Divinylprotochlorophyllide -> NADP + Protochlorophyllide in the cytosol. chlorophyllide-a:NADP+ oxidoreductase (EC 1.3.1.75), encoded by NC_010628_1_1003609_1004481.
Subsystem: bacteriochlorophyll d biosynthesis

- H+ + NADPH + Divinyl chlorophyllide a -> NADP + Chlorophyllide in the cytosol. chlorophyllide-a:NADP+ oxidoreductase (EC 1.3.1.75), encoded by NC_010628_1_1003609_1004481.
- H+ + NADPH + Divinylprotochlorophyllide -> NADP + Protochlorophyllide in the cytosol. chlorophyllide-a:NADP+ oxidoreductase (EC 1.3.1.75), encoded by NC_010628_1_1003609_1004481.
Subsystem: bacteriochlorophyll c biosynthesis

- H+ + NADPH + Divinyl chlorophyllide a -> NADP + Chlorophyllide in the cytosol. chlorophyllide-a:NADP+ oxidoreductase (EC 1.3.1.75), encoded by NC_010628_1_1003609_1004481.
- H+ + NADPH + Divinylprotochlorophyllide -> NADP + Protochlorophyllide in the cytosol. chlorophyllide-a:NADP+ oxidoreductase (EC 1.3.1.75), encoded by NC_010628_1_1003609_1004481.
Subsystem: bacteriochlorophyll e biosynthesis

- H+ + Phytyl diphosphate + Chlorophyllide <-> PPi + Chlorophyll a in the cytosol. chlorophyllide-a:phytyl-diphosphate phytyltransferase (EC 2.5.1.62), encoded by NC_010628_1_5630420_5629482.
- Phytyl diphosphate + Chlorophyllide b <-> PPi + H+ + Chlorophyll b in the cytosol. chlorophyllide-b:phytyl-diphosphate phytyltransferase (EC 2.5.1.62), encoded by NC_010628_1_5630420_5629482.
Subsystem: chlorophyll a biosynthesis III